Oribacterium_2 (cgj-tang/MAMBO_MCMC_run): Cysteine and methionine metabolism
Organism: an organism or community that the file does not name
9 reactions and 6 genes.
The model file names no subsystems; reactions are grouped by the subsystem or pathway that their identifiers have in BiGG, VMH, KEGG or MetaCyc, so a group may be only a fragment of its pathway.

1. O-Acetyl-L-homoserine acetate-lyase (adding methanethiol), EC 2.5.1.49, 4.2.99.10
   H2S + O-Acetyl-L-homoserine -> Acetate + H+ + Homocysteine  (cytosol_0)
   Genes: kb|g.2629.peg.2029

2. 5-Methyltetrahydropteroyltri-L-glutamate:L-homocysteine, EC 2.1.1.14
   Homocysteine + 5-Methyltetrahydropteroyltri-L-glutamate <-> L-Methionine + Tetrahydropteroyltri-L-glutamate  (cytosol_0)
   Genes: kb|g.2629.peg.1009

3. ATP:L-methione S-adenosyltransferase, EC 2.5.1.6
   H2O + ATP + L-Methionine -> Phosphate + PPi + S-Adenosyl-L-methionine  (cytosol_0)
   Genes: kb|g.2629.peg.155

4. L-methionine:oxidized-thioredoxin S-oxidoreductase, EC 1.8.4.13, 1.8.4.14
   H2O + L-Methionine + trdox <-> L-Methionine S-oxide + trdrd  (cytosol_0)
   Genes: kb|g.2629.peg.2056

5. O-Acetyl-L-homoserine acetate-lyase (adding methanethiol)
   H2S2O3 + O-Acetyl-L-homoserine + trdrd -> Acetate + Sulfite + Homocysteine + trdox  (cytosol_0)
   Genes: kb|g.2629.peg.2029

6. S-Adenosyl-L-homocysteine homocysteinylribohydrolase, EC 3.2.2.9
   H2O + S-Adenosyl-homocysteine <-> Adenine + S-Ribosylhomocysteine  (cytosol_0)
   Genes: (kb|g.2629.peg.1668) and (kb|g.2629.peg.1668)

7. Methylthioadenosine methylthioribohydrolase, EC 3.2.2.16, 3.2.2.9
   H2O + 5-Methylthioadenosine <-> Adenine + 5-Methylthio-D-ribose  (cytosol_0)
   Genes: (kb|g.2629.peg.1668) and (kb|g.2629.peg.1668)

8. Succinyl-CoA:L-homoserine O-succinyltransferase, EC 2.3.1.46
   Succinyl-CoA + L-Homoserine -> CoA + O-Succinyl-L-homoserine  (cytosol_0)
   Genes: kb|g.2629.peg.483

9. O-Succinyl-L-homoserine succinate-lyase (adding cysteine), EC 2.5.1.-, 2.5.1.48
   H2S + O-Succinyl-L-homoserine -> Succinate + H+ + Homocysteine  (cytosol_0)
   Genes: kb|g.2629.peg.2029

Genes: kb|g.2629.peg.2029, kb|g.2629.peg.1009, kb|g.2629.peg.1668, kb|g.2629.peg.483, kb|g.2629.peg.155, kb|g.2629.peg.2056